Anaplerotic Reactions in an organism or community that the file does not name
Subsystem of P3_G8 (Mvgnu/glyclact), a genome-scale metabolic model of an organism or community that the file does not name. It holds 7 reactions and 8 genes.
The model file names no subsystems; reactions are grouped by the subsystem or pathway that their identifiers have in BiGG, VMH, KEGG or MetaCyc, so a group may be only a fragment of its pathway.

- Isocitrate -> Glyoxylate + Succinate in the cytosol. Isocitrate lyase (EC 4.1.3.1), encoded by MAJGOJGM_03535.
- Acetyl-CoA + Glyoxylate + H2O -> CoA + H+ + L-Malate in the cytosol. Malate synthase (EC 2.3.3.9), encoded by MAJGOJGM_05866.
- L-Malate + NAD+ -> CO2 + NADH + Pyruvate in the cytosol. Malic enzyme (NAD) (EC 1.1.1.38, 1.1.1.39), encoded by MAJGOJGM_03168.
- L-Malate + NADP+ -> CO2 + NADPH + Pyruvate in the cytosol. Malic enzyme (NADP) (EC 1.1.1.40), encoded by MAJGOJGM_03168.
- H2O + Diphosphate -> H+ + 2 Phosphate in the cytosol. Inorganic diphosphatase (EC 3.6.1.1), encoded by MAJGOJGM_03025 or MAJGOJGM_03585 or MAJGOJGM_03967 or MAJGOJGM_06605.
- H2O + Inorganic triphosphate -> H+ + Phosphate + Diphosphate in the cytosol. Inorganic triphosphatase (EC 3.6.1.25), encoded by MAJGOJGM_03585 or MAJGOJGM_06605.
- CO2 + H2O + Phosphoenolpyruvate -> H+ + Oxaloacetate + Phosphate in the cytosol. Phosphoenolpyruvate carboxylase (EC 4.1.1.31), encoded by MAJGOJGM_04001.

Genes: MAJGOJGM_03535, MAJGOJGM_05866, MAJGOJGM_03168, MAJGOJGM_03025, MAJGOJGM_03585, MAJGOJGM_03967, MAJGOJGM_06605, MAJGOJGM_04001